HepG2model_modified (SysBioChalmers/EnzymeConstrained_humanModels): Formation and hydrolysis of cholesterol esters
Organism: an organism or community that the file does not name
126 reactions and 4 genes.

1. HMR_3537
   cholesterol-ester pool -> 0.0001 cholesterol-ester-10,13,16,19-docosa + 0.0001 cholesterol-ester-10,13,16-docosa + 0.0001 cholesterol-ester-10-hepta + 0.0001 cholesterol-ester-11,14,17-eico + 0.0001 cholesterol-ester-11,14-eicosa + 0.0001 cholesterol-ester-11-docose + 0.0001 cholesterol-ester-11-eico + 0.0001 cholesterol-ester-12,15,18,21-tetracosa + 0.0001 cholesterol-ester-13,16,19-doco + 0.0001 cholesterol-ester-13,16-docosa + 0.0001 cholesterol-ester-13-docose + 0.0001 cholesterol-ester-13-eicose + 0.0001 cholesterol-ester-13-octade + 0.0001 cholesterol-ester-15-tetra + 0.0041 cholesterol-ester-4,7,10,13,16,19-doco + 0.0001 cholesterol-ester-4,7,10,13,16-docosa + 0.0071 cholesterol-ester-5,8,11,14,17-eico + 0.0001 cholesterol-ester-5,8,11-eico + 0.0001 cholesterol-ester-5-tetra + 0.0001 cholesterol-ester-6,9,12,15,18,21-tetra + 0.0001 cholesterol-ester-6,9,12,15,18-tetraco + 0.0001 cholesterol-ester-6,9,12,15-octa + 0.0001 cholesterol-ester-6,9-octa + 0.0001 cholesterol-ester-7,10,13,16,19-docosa + 0.0001 cholesterol-ester-7,10,13,16-docosa + 0.0406 cholesterol-ester-7-hexa + 0.0001 cholesterol-ester-7-octade + 0.0001 cholesterol-ester-7-tetrade + 0.0001 cholesterol-ester-8,11,14,17-eico + 0.0001 cholesterol-ester-8,11-eico + 0.0001 cholesterol-ester-9,12,15,18,21-tetra + 0.0001 cholesterol-ester-9,12,15,18-tetraco + 0.0001 cholesterol-ester-9-eicose + 0.0001 cholesterol-ester-9-heptade + 0.0001 cholesterol-ester-9-octa + 0.0001 cholesterol-ester-9-tetrade + 0.0518 cholesterol-ester-arach + 0.0001 cholesterol-ester-cis-vac + 0.005 cholesterol-ester-dihomo-gamma + 0.0001 cholesterol-ester-docosa + 0.0001 cholesterol-ester-eico + 0.0001 cholesterol-ester-gamma-lin + 0.0001 cholesterol-ester-heneico + 0.0001 cholesterol-ester-hepta + 0.0001 cholesterol-ester-hexacosa + 0.0001 cholesterol-ester-hexecose + 0.0001 cholesterol-ester-laur + 0.5254 cholesterol-ester-lin + 0.0061 cholesterol-ester-linolen + 0.0081 cholesterol-ester-myrist + 0.0001 cholesterol-ester-nanode + 0.1958 cholesterol-ester-ol + 0.138 cholesterol-ester-palm + 0.0001 cholesterol-ester-palmn + 0.0001 cholesterol-ester-penta + 0.0132 cholesterol-ester-stea + 0.0001 cholesterol-ester-tetraco + 0.0001 cholesterol-ester-trico + 0.0001 cholesterol-ester-tridec  (lysosome)

2. HMR_3581, EC 3.1.1.13
   cholesterol-ester-4,7,10,13,16,19-doco + H2O -> cholesterol + DHA  (lysosome)
   Genes: LIPA or CEL

3. HMR_3577, EC 3.1.1.13
   cholesterol-ester-5,8,11,14,17-eico + H2O -> cholesterol + EPA  (lysosome)
   Genes: LIPA or CEL

4. HMR_3546, EC 3.1.1.13
   cholesterol-ester-7-hexa + H2O -> 7-palmitoleic acid + cholesterol  (lysosome)
   Genes: LIPA or CEL

5. HMR_3589, EC 3.1.1.13
   cholesterol-ester-arach + H2O -> arachidonate + cholesterol  (lysosome)
   Genes: LIPA or CEL

6. HMR_3588, EC 3.1.1.13
   cholesterol-ester-dihomo-gamma + H2O -> cholesterol + dihomo-gamma-linolenate  (lysosome)
   Genes: LIPA or CEL

7. HMR_3586, EC 3.1.1.13
   cholesterol-ester-lin + H2O -> cholesterol + linoleate  (lysosome)
   Genes: LIPA or CEL

8. HMR_3574, EC 3.1.1.13
   cholesterol-ester-linolen + H2O -> cholesterol + linolenate  (lysosome)
   Genes: LIPA or CEL

9. HMR_3540, EC 3.1.1.13
   cholesterol-ester-myrist + H2O -> cholesterol + myristic acid  (lysosome)
   Genes: LIPA or CEL

10. HMR_3552, EC 3.1.1.13
   cholesterol-ester-ol + H2O -> cholesterol + oleate  (lysosome)
   Genes: LIPA or CEL

11. HMR_3545, EC 3.1.1.13
   cholesterol-ester-palm + H2O -> cholesterol + palmitate  (lysosome)
   Genes: LIPA or CEL

12. HMR_3551, EC 3.1.1.13
   cholesterol-ester-stea + H2O -> cholesterol + stearate  (lysosome)
   Genes: LIPA or CEL

13. Acyl Coenzyme A:Cholesterol O-Acyltransferase (HMR_3625), EC 2.3.1.26
   cholesterol + lauroyl-CoA -> cholesterol-ester-laur + CoA  (endoplasmic reticulum)
   Genes: SOAT1 or SOAT2

14. Steryl-Ester Acylhydrolase (HMR_3684), EC 3.1.1.13
   cholesterol-ester-laur + H2O -> cholesterol + lauric acid  (endoplasmic reticulum)
   Genes: LIPA or CEL

15. Acyl Coenzyme A:Cholesterol O-Acyltransferase (HMR_3626), EC 2.3.1.26
   cholesterol + tridecanoyl-CoA -> cholesterol-ester-tridec + CoA  (endoplasmic reticulum)
   Genes: SOAT1 or SOAT2

16. Steryl-Ester Acylhydrolase (HMR_3685), EC 3.1.1.13
   cholesterol-ester-tridec + H2O -> cholesterol + tridecylic acid  (endoplasmic reticulum)
   Genes: LIPA or CEL

17. Acyl Coenzyme A:Cholesterol O-Acyltransferase (HMR_3627), EC 2.3.1.26
   cholesterol + myristoyl-CoA -> cholesterol-ester-myrist + CoA  (endoplasmic reticulum)
   Genes: SOAT1 or SOAT2

18. Steryl-Ester Acylhydrolase (HMR_3686), EC 3.1.1.13
   cholesterol-ester-myrist + H2O -> cholesterol + myristic acid  (endoplasmic reticulum)
   Genes: LIPA or CEL

19. Acyl Coenzyme A:Cholesterol O-Acyltransferase (HMR_3628), EC 2.3.1.26
   (9E)-tetradecenoyl-CoA + cholesterol -> cholesterol-ester-9-tetrade + CoA  (endoplasmic reticulum)
   Genes: SOAT1 or SOAT2

20. Steryl-Ester Acylhydrolase (HMR_3687), EC 3.1.1.13
   cholesterol-ester-9-tetrade + H2O -> (9E)-tetradecenoic acid + cholesterol  (endoplasmic reticulum)
   Genes: LIPA or CEL

21. Acyl Coenzyme A:Cholesterol O-Acyltransferase (HMR_3629), EC 2.3.1.26
   (7Z)-tetradecenoyl-CoA + cholesterol -> cholesterol-ester-7-tetrade + CoA  (endoplasmic reticulum)
   Genes: SOAT1 or SOAT2

22. Steryl-Ester Acylhydrolase (HMR_3688), EC 3.1.1.13
   cholesterol-ester-7-tetrade + H2O -> (7Z)-tetradecenoic acid + cholesterol  (endoplasmic reticulum)
   Genes: LIPA or CEL

23. Acyl Coenzyme A:Cholesterol O-Acyltransferase (HMR_3630), EC 2.3.1.26
   5-tetradecenoyl-CoA + cholesterol -> cholesterol-ester-5-tetra + CoA  (endoplasmic reticulum)
   Genes: SOAT1 or SOAT2

24. Steryl-Ester Acylhydrolase (HMR_3689), EC 3.1.1.13
   cholesterol-ester-5-tetra + H2O -> cholesterol + physeteric acid  (endoplasmic reticulum)
   Genes: LIPA or CEL

25. Acyl Coenzyme A:Cholesterol O-Acyltransferase (HMR_3631), EC 2.3.1.26
   cholesterol + pentadecanoyl-CoA -> cholesterol-ester-penta + CoA  (endoplasmic reticulum)
   Genes: SOAT1 or SOAT2

26. Steryl-Ester Acylhydrolase (HMR_3690), EC 3.1.1.13
   cholesterol-ester-penta + H2O -> cholesterol + pentadecylic acid  (endoplasmic reticulum)
   Genes: LIPA or CEL

27. HMR_3632, EC 2.3.1.26
   cholesterol + palmitoyl-CoA -> cholesterol-ester-palm + CoA  (endoplasmic reticulum)
   Genes: SOAT1 or SOAT2

28. HMR_3691, EC 3.1.1.13
   cholesterol-ester-palm + H2O -> cholesterol + palmitate  (endoplasmic reticulum)
   Genes: LIPA or CEL

29. Acyl Coenzyme A:Cholesterol O-Acyltransferase (HMR_3633), EC 2.3.1.26
   7-hexadecenoyl-CoA + cholesterol -> cholesterol-ester-7-hexa + CoA  (endoplasmic reticulum)
   Genes: SOAT1 or SOAT2

30. Steryl-Ester Acylhydrolase (HMR_3692), EC 3.1.1.13
   cholesterol-ester-7-hexa + H2O -> 7-palmitoleic acid + cholesterol  (endoplasmic reticulum)
   Genes: LIPA or CEL

31. HMR_3634, EC 2.3.1.26
   cholesterol + palmitoleoyl-CoA -> cholesterol-ester-palmn + CoA  (endoplasmic reticulum)
   Genes: SOAT1 or SOAT2

32. HMR_3693, EC 3.1.1.13
   cholesterol-ester-palmn + H2O -> cholesterol + palmitolate  (endoplasmic reticulum)
   Genes: LIPA or CEL

33. Acyl Coenzyme A:Cholesterol O-Acyltransferase (HMR_3635), EC 2.3.1.26
   cholesterol + heptadecanoyl-CoA -> cholesterol-ester-hepta + CoA  (endoplasmic reticulum)
   Genes: SOAT1 or SOAT2

34. Steryl-Ester Acylhydrolase (HMR_3694), EC 3.1.1.13
   cholesterol-ester-hepta + H2O -> cholesterol + margaric acid  (endoplasmic reticulum)
   Genes: LIPA or CEL

35. Acyl Coenzyme A:Cholesterol O-Acyltransferase (HMR_3636), EC 2.3.1.26
   (10Z)-heptadecenoyl-CoA + cholesterol -> cholesterol-ester-10-hepta + CoA  (endoplasmic reticulum)
   Genes: SOAT1 or SOAT2

36. Steryl-Ester Acylhydrolase (HMR_3695), EC 3.1.1.13
   cholesterol-ester-10-hepta + H2O -> (10Z)-heptadecenoic acid + cholesterol  (endoplasmic reticulum)
   Genes: LIPA or CEL

37. Acyl Coenzyme A:Cholesterol O-Acyltransferase (HMR_3637), EC 2.3.1.26
   9-heptadecenoyl-CoA + cholesterol -> cholesterol-ester-9-heptade + CoA  (endoplasmic reticulum)
   Genes: SOAT1 or SOAT2

38. Steryl-Ester Acylhydrolase (HMR_3696), EC 3.1.1.13
   cholesterol-ester-9-heptade + H2O -> 9-heptadecylenic acid + cholesterol  (endoplasmic reticulum)
   Genes: LIPA or CEL

39. HMR_3638, EC 2.3.1.26
   cholesterol + stearoyl-CoA -> cholesterol-ester-stea + CoA  (endoplasmic reticulum)
   Genes: SOAT1 or SOAT2

40. HMR_3697, EC 3.1.1.13
   cholesterol-ester-stea + H2O -> cholesterol + stearate  (endoplasmic reticulum)
   Genes: LIPA or CEL

41. Acyl Coenzyme A:Cholesterol O-Acyltransferase (HMR_3639), EC 2.3.1.26
   (13Z)-octadecenoyl-CoA + cholesterol -> cholesterol-ester-13-octade + CoA  (endoplasmic reticulum)
   Genes: SOAT1 or SOAT2

42. Steryl-Ester Acylhydrolase (HMR_3698), EC 3.1.1.13
   cholesterol-ester-13-octade + H2O -> (13Z)-octadecenoic acid + cholesterol  (endoplasmic reticulum)
   Genes: LIPA or CEL

43. Acyl Coenzyme A:Cholesterol O-Acyltransferase (HMR_3640), EC 2.3.1.26
   cholesterol + cis-vaccenoyl-CoA -> cholesterol-ester-cis-vac + CoA  (endoplasmic reticulum)
   Genes: SOAT1 or SOAT2

44. Steryl-Ester Acylhydrolase (HMR_3699), EC 3.1.1.13
   cholesterol-ester-cis-vac + H2O -> cholesterol + cis-vaccenic acid  (endoplasmic reticulum)
   Genes: LIPA or CEL

45. HMR_3641, EC 2.3.1.26
   cholesterol + oleoyl-CoA -> cholesterol-ester-ol + CoA  (endoplasmic reticulum)
   Genes: SOAT1 or SOAT2

46. HMR_3700, EC 3.1.1.13
   cholesterol-ester-ol + H2O -> cholesterol + oleate  (endoplasmic reticulum)
   Genes: LIPA or CEL

47. Acyl Coenzyme A:Cholesterol O-Acyltransferase (HMR_3642), EC 2.3.1.26
   (9E)-octadecenoyl-CoA + cholesterol -> cholesterol-ester-9-octa + CoA  (endoplasmic reticulum)
   Genes: SOAT1 or SOAT2

48. Steryl-Ester Acylhydrolase (HMR_3701), EC 3.1.1.13
   cholesterol-ester-9-octa + H2O -> cholesterol + elaidate  (endoplasmic reticulum)
   Genes: LIPA or CEL

49. HMR_3643, EC 2.3.1.26
   (7Z)-octadecenoyl-CoA + cholesterol -> cholesterol-ester-7-octade + CoA  (endoplasmic reticulum)
   Genes: SOAT1 or SOAT2

50. Acyl Coenzyme A:Cholesterol O-Acyltransferase (HMR_3644), EC 2.3.1.26
   (6Z,9Z)-octadecadienoyl-CoA + cholesterol -> cholesterol-ester-6,9-octa + CoA  (endoplasmic reticulum)
   Genes: SOAT1 or SOAT2

51. Steryl-Ester Acylhydrolase (HMR_3703), EC 3.1.1.13
   cholesterol-ester-6,9-octa + H2O -> (6Z,9Z)-octadecadienoic acid + cholesterol  (endoplasmic reticulum)
   Genes: LIPA or CEL

52. Acyl Coenzyme A:Cholesterol O-Acyltransferase (HMR_3645), EC 2.3.1.26
   cholesterol + nonadecanoyl-CoA -> cholesterol-ester-nanode + CoA  (endoplasmic reticulum)
   Genes: SOAT1 or SOAT2

53. Steryl-Ester Acylhydrolase (HMR_3704), EC 3.1.1.13
   cholesterol-ester-nanode + H2O -> cholesterol + nonadecylic acid  (endoplasmic reticulum)
   Genes: LIPA or CEL

54. Acyl Coenzyme A:Cholesterol O-Acyltransferase (HMR_3646), EC 2.3.1.26
   cholesterol + eicosanoyl-CoA -> cholesterol-ester-eico + CoA  (endoplasmic reticulum)
   Genes: SOAT1 or SOAT2

55. Steryl-Ester Acylhydrolase (HMR_3705), EC 3.1.1.13
   cholesterol-ester-eico + H2O -> cholesterol + eicosanoate  (endoplasmic reticulum)
   Genes: LIPA or CEL

56. Acyl Coenzyme A:Cholesterol O-Acyltransferase (HMR_3647), EC 2.3.1.26
   (13Z)-eicosenoyl-CoA + cholesterol -> cholesterol-ester-13-eicose + CoA  (endoplasmic reticulum)
   Genes: SOAT1 or SOAT2

57. Steryl-Ester Acylhydrolase (HMR_3706), EC 3.1.1.13
   cholesterol-ester-13-eicose + H2O -> (13Z)-eicosenoic acid + cholesterol  (endoplasmic reticulum)
   Genes: LIPA or CEL

58. Acyl Coenzyme A:Cholesterol O-Acyltransferase (HMR_3648), EC 2.3.1.26
   (11Z)-eicosenoyl-CoA + cholesterol -> cholesterol-ester-11-eico + CoA  (endoplasmic reticulum)
   Genes: SOAT1 or SOAT2

59. Steryl-Ester Acylhydrolase (HMR_3707), EC 3.1.1.13
   cholesterol-ester-11-eico + H2O -> cholesterol + cis-gondoic acid  (endoplasmic reticulum)
   Genes: LIPA or CEL

60. Acyl Coenzyme A:Cholesterol O-Acyltransferase (HMR_3649), EC 2.3.1.26
   9-eicosenoyl-CoA + cholesterol -> cholesterol-ester-9-eicose + CoA  (endoplasmic reticulum)
   Genes: SOAT1 or SOAT2

61. Steryl-Ester Acylhydrolase (HMR_3708), EC 3.1.1.13
   cholesterol-ester-9-eicose + H2O -> 9-eicosenoic acid + cholesterol  (endoplasmic reticulum)
   Genes: LIPA or CEL

62. Acyl Coenzyme A:Cholesterol O-Acyltransferase (HMR_3650), EC 2.3.1.26
   (8Z,11Z)-eicosadienoyl-CoA + cholesterol -> cholesterol-ester-8,11-eico + CoA  (endoplasmic reticulum)
   Genes: SOAT1 or SOAT2

63. Steryl-Ester Acylhydrolase (HMR_3709), EC 3.1.1.13
   cholesterol-ester-8,11-eico + H2O -> 8,11-eicosadienoic acid + cholesterol  (endoplasmic reticulum)
   Genes: LIPA or CEL

64. Acyl Coenzyme A:Cholesterol O-Acyltransferase (HMR_3651), EC 2.3.1.26
   (5Z,8Z,11Z)-eicosatrienoyl-CoA + cholesterol -> cholesterol-ester-5,8,11-eico + CoA  (endoplasmic reticulum)
   Genes: SOAT1 or SOAT2

65. Steryl-Ester Acylhydrolase (HMR_3710), EC 3.1.1.13
   cholesterol-ester-5,8,11-eico + H2O -> cholesterol + mead acid  (endoplasmic reticulum)
   Genes: LIPA or CEL

66. Acyl Coenzyme A:Cholesterol O-Acyltransferase (HMR_3652), EC 2.3.1.26
   cholesterol + heneicosanoyl-CoA -> cholesterol-ester-heneico + CoA  (endoplasmic reticulum)
   Genes: SOAT1 or SOAT2

67. Steryl-Ester Acylhydrolase (HMR_3711), EC 3.1.1.13
   cholesterol-ester-heneico + H2O -> cholesterol + henicosanoic acid  (endoplasmic reticulum)
   Genes: LIPA or CEL

68. Acyl Coenzyme A:Cholesterol O-Acyltransferase (HMR_3653), EC 2.3.1.26
   cholesterol + docosanoyl-CoA -> cholesterol-ester-docosa + CoA  (endoplasmic reticulum)
   Genes: SOAT1 or SOAT2

69. Steryl-Ester Acylhydrolase (HMR_3712), EC 3.1.1.13
   cholesterol-ester-docosa + H2O -> behenic acid + cholesterol  (endoplasmic reticulum)
   Genes: LIPA or CEL

70. Acyl Coenzyme A:Cholesterol O-Acyltransferase (HMR_3654), EC 2.3.1.26
   (13Z)-docosenoyl-CoA + cholesterol -> cholesterol-ester-13-docose + CoA  (endoplasmic reticulum)
   Genes: SOAT1 or SOAT2

71. Steryl-Ester Acylhydrolase (HMR_3713), EC 3.1.1.13
   cholesterol-ester-13-docose + H2O -> cholesterol + cis-erucic acid  (endoplasmic reticulum)
   Genes: LIPA or CEL

72. Acyl Coenzyme A:Cholesterol O-Acyltransferase (HMR_3655), EC 2.3.1.26
   (11Z)-docosenoyl-CoA + cholesterol -> cholesterol-ester-11-docose + CoA  (endoplasmic reticulum)
   Genes: SOAT1 or SOAT2

73. Steryl-Ester Acylhydrolase (HMR_3714), EC 3.1.1.13
   cholesterol-ester-11-docose + H2O -> cholesterol + cis-cetoleic acid  (endoplasmic reticulum)
   Genes: LIPA or CEL

74. Acyl Coenzyme A:Cholesterol O-Acyltransferase (HMR_3656), EC 2.3.1.26
   cholesterol + tricosanoyl-CoA -> cholesterol-ester-trico + CoA  (endoplasmic reticulum)
   Genes: SOAT1 or SOAT2

75. Steryl-Ester Acylhydrolase (HMR_3715), EC 3.1.1.13
   cholesterol-ester-trico + H2O -> cholesterol + tricosanoic acid  (endoplasmic reticulum)
   Genes: LIPA or CEL

76. Acyl Coenzyme A:Cholesterol O-Acyltransferase (HMR_3657), EC 2.3.1.26
   cholesterol + tetracosanoyl-CoA -> cholesterol-ester-tetraco + CoA  (endoplasmic reticulum)
   Genes: SOAT1 or SOAT2

77. Steryl-Ester Acylhydrolase (HMR_3716), EC 3.1.1.13
   cholesterol-ester-tetraco + H2O -> cholesterol + lignocerate  (endoplasmic reticulum)
   Genes: LIPA or CEL

78. Acyl Coenzyme A:Cholesterol O-Acyltransferase (HMR_3658), EC 2.3.1.26
   (15Z)-tetracosenoyl-CoA + cholesterol -> cholesterol-ester-15-tetra + CoA  (endoplasmic reticulum)
   Genes: SOAT1 or SOAT2

79. Steryl-Ester Acylhydrolase (HMR_3717), EC 3.1.1.13
   cholesterol-ester-15-tetra + H2O -> cholesterol + nervonic acid  (endoplasmic reticulum)
   Genes: LIPA or CEL

80. Acyl Coenzyme A:Cholesterol O-Acyltransferase (HMR_3659), EC 2.3.1.26
   cholesterol + hexacosanoyl-CoA -> cholesterol-ester-hexacosa + CoA  (endoplasmic reticulum)
   Genes: SOAT1 or SOAT2

81. Steryl-Ester Acylhydrolase (HMR_3718), EC 3.1.1.13
   cholesterol-ester-hexacosa + H2O -> cerotic acid + cholesterol  (endoplasmic reticulum)
   Genes: LIPA or CEL

82. Acyl Coenzyme A:Cholesterol O-Acyltransferase (HMR_3660), EC 2.3.1.26
   cholesterol + hexacosenoyl-CoA -> cholesterol-ester-hexecose + CoA  (endoplasmic reticulum)
   Genes: SOAT1 or SOAT2

83. Steryl-Ester Acylhydrolase (HMR_3719), EC 3.1.1.13
   cholesterol-ester-hexecose + H2O -> cholesterol + ximenic acid  (endoplasmic reticulum)
   Genes: LIPA or CEL

84. HMR_3661, EC 2.3.1.26
   cholesterol + linolenoyl-CoA -> cholesterol-ester-linolen + CoA  (endoplasmic reticulum)
   Genes: SOAT1 or SOAT2

85. HMR_3720, EC 3.1.1.13
   cholesterol-ester-linolen + H2O -> cholesterol + linolenate  (endoplasmic reticulum)
   Genes: LIPA or CEL

86. Acyl Coenzyme A:Cholesterol O-Acyltransferase (HMR_3662), EC 2.3.1.26
   (6Z,9Z,12Z,15Z)-octadecatetraenoyl-CoA + cholesterol -> cholesterol-ester-6,9,12,15-octa + CoA  (endoplasmic reticulum)
   Genes: SOAT1 or SOAT2

87. Steryl-Ester Acylhydrolase (HMR_3721), EC 3.1.1.13
   cholesterol-ester-6,9,12,15-octa + H2O -> cholesterol + stearidonic acid  (endoplasmic reticulum)
   Genes: LIPA or CEL

88. Acyl Coenzyme A:Cholesterol O-Acyltransferase (HMR_3663), EC 2.3.1.26
   (8Z,11Z,14Z,17Z)-eicosatetraenoyl-CoA + cholesterol -> cholesterol-ester-8,11,14,17-eico + CoA  (endoplasmic reticulum)
   Genes: SOAT1 or SOAT2

89. Steryl-Ester Acylhydrolase (HMR_3722), EC 3.1.1.13
   cholesterol-ester-8,11,14,17-eico + H2O -> cholesterol + omega-3-arachidonic acid  (endoplasmic reticulum)
   Genes: LIPA or CEL

90. Acyl Coenzyme A:Cholesterol O-Acyltransferase (HMR_3664), EC 2.3.1.26
   (5Z,8Z,11Z,14Z,17Z)-eicosapentaenoyl-CoA + cholesterol -> cholesterol-ester-5,8,11,14,17-eico + CoA  (endoplasmic reticulum)
   Genes: SOAT1 or SOAT2

91. Steryl-Ester Acylhydrolase (HMR_3723), EC 3.1.1.13
   cholesterol-ester-5,8,11,14,17-eico + H2O -> cholesterol + EPA  (endoplasmic reticulum)
   Genes: LIPA or CEL

92. Acyl Coenzyme A:Cholesterol O-Acyltransferase (HMR_3665), EC 2.3.1.26
   (7Z,10Z,13Z,16Z,19Z)-docosapentaenoyl-CoA + cholesterol -> cholesterol-ester-7,10,13,16,19-docosa + CoA  (endoplasmic reticulum)
   Genes: SOAT1 or SOAT2

93. Steryl-Ester Acylhydrolase (HMR_3724), EC 3.1.1.13
   cholesterol-ester-7,10,13,16,19-docosa + H2O -> cholesterol + DPA  (endoplasmic reticulum)
   Genes: LIPA or CEL

94. Acyl Coenzyme A:Cholesterol O-Acyltransferase (HMR_3666), EC 2.3.1.26
   (9Z,12Z,15Z,18Z,21Z)-tetracosapentaenoyl-CoA + cholesterol -> cholesterol-ester-9,12,15,18,21-tetra + CoA  (endoplasmic reticulum)
   Genes: SOAT1 or SOAT2

95. Steryl-Ester Acylhydrolase (HMR_3725), EC 3.1.1.13
   cholesterol-ester-9,12,15,18,21-tetra + H2O -> (9Z,12Z,15Z,18Z,21Z)-TPA + cholesterol  (endoplasmic reticulum)
   Genes: LIPA or CEL

96. Acyl Coenzyme A:Cholesterol O-Acyltransferase (HMR_3667), EC 2.3.1.26
   (6Z,9Z,12Z,15Z,18Z,21Z)-tetracosahexaenoyl-CoA + cholesterol -> cholesterol-ester-6,9,12,15,18,21-tetra + CoA  (endoplasmic reticulum)
   Genes: SOAT1 or SOAT2

97. Steryl-Ester Acylhydrolase (HMR_3726), EC 3.1.1.13
   cholesterol-ester-6,9,12,15,18,21-tetra + H2O -> (6Z,9Z,12Z,15Z,18Z,21Z)-THA + cholesterol  (endoplasmic reticulum)
   Genes: LIPA or CEL

98. Acyl Coenzyme A:Cholesterol O-Acyltransferase (HMR_3668), EC 2.3.1.26
   (4Z,7Z,10Z,13Z,16Z,19Z)-docosahexaenoyl-CoA + cholesterol -> cholesterol-ester-4,7,10,13,16,19-doco + CoA  (endoplasmic reticulum)
   Genes: SOAT1 or SOAT2

99. Steryl-Ester Acylhydrolase (HMR_3727), EC 3.1.1.13
   cholesterol-ester-4,7,10,13,16,19-doco + H2O -> cholesterol + DHA  (endoplasmic reticulum)
   Genes: LIPA or CEL

100. Acyl Coenzyme A:Cholesterol O-Acyltransferase (HMR_3669), EC 2.3.1.26
   (11Z,14Z,17Z)-eicosatrienoyl-CoA + cholesterol -> cholesterol-ester-11,14,17-eico + CoA  (endoplasmic reticulum)
   Genes: SOAT1 or SOAT2

101. Steryl-Ester Acylhydrolase (HMR_3728), EC 3.1.1.13
   cholesterol-ester-11,14,17-eico + H2O -> (11Z,14Z,17Z)-eicosatrienoic acid + cholesterol  (endoplasmic reticulum)
   Genes: LIPA or CEL

102. Acyl Coenzyme A:Cholesterol O-Acyltransferase (HMR_3670), EC 2.3.1.26
   13,16,19-docosatrienoyl-CoA + cholesterol -> cholesterol-ester-13,16,19-doco + CoA  (endoplasmic reticulum)
   Genes: SOAT1 or SOAT2

103. Steryl-Ester Acylhydrolase (HMR_3729), EC 3.1.1.13
   cholesterol-ester-13,16,19-doco + H2O -> 13,16,19-docosatrienoic acid + cholesterol  (endoplasmic reticulum)
   Genes: LIPA or CEL

104. HMR_3671, EC 2.3.1.26
   10,13,16,19-docosatetraenoyl-CoA + cholesterol -> cholesterol-ester-10,13,16,19-docosa + CoA  (endoplasmic reticulum)
   Genes: SOAT1 or SOAT2

105. HMR_3672, EC 2.3.1.26
   12,15,18,21-tetracosatetraenoyl-CoA + cholesterol -> cholesterol-ester-12,15,18,21-tetracosa + CoA  (endoplasmic reticulum)
   Genes: SOAT1 or SOAT2

106. HMR_3673, EC 2.3.1.26
   cholesterol + linoleoyl-CoA -> cholesterol-ester-lin + CoA  (endoplasmic reticulum)
   Genes: SOAT1 or SOAT2

107. HMR_3732, EC 3.1.1.13
   cholesterol-ester-lin + H2O -> cholesterol + linoleate  (endoplasmic reticulum)
   Genes: LIPA or CEL

108. HMR_3674, EC 2.3.1.26
   cholesterol + gamma-linolenoyl-CoA -> cholesterol-ester-gamma-lin + CoA  (endoplasmic reticulum)
   Genes: SOAT1 or SOAT2

109. HMR_3733, EC 3.1.1.13
   cholesterol-ester-gamma-lin + H2O -> cholesterol + gamma-linolenate  (endoplasmic reticulum)
   Genes: LIPA or CEL

110. Acyl Coenzyme A:Cholesterol O-Acyltransferase (HMR_3675), EC 2.3.1.26
   cholesterol + dihomo-gamma-linolenoyl-CoA -> cholesterol-ester-dihomo-gamma + CoA  (endoplasmic reticulum)
   Genes: SOAT1 or SOAT2

111. Steryl-Ester Acylhydrolase (HMR_3734), EC 3.1.1.13
   cholesterol-ester-dihomo-gamma + H2O -> cholesterol + dihomo-gamma-linolenate  (endoplasmic reticulum)
   Genes: LIPA or CEL

112. HMR_3676, EC 2.3.1.26
   arachidonyl-CoA + cholesterol -> cholesterol-ester-arach + CoA  (endoplasmic reticulum)
   Genes: SOAT1 or SOAT2

113. HMR_3735, EC 3.1.1.13
   cholesterol-ester-arach + H2O -> arachidonate + cholesterol  (endoplasmic reticulum)
   Genes: LIPA or CEL

114. Acyl Coenzyme A:Cholesterol O-Acyltransferase (HMR_3677), EC 2.3.1.26
   (7Z,10Z,13Z,16Z)-docosatetraenoyl-CoA + cholesterol -> cholesterol-ester-7,10,13,16-docosa + CoA  (endoplasmic reticulum)
   Genes: SOAT1 or SOAT2

115. Steryl-Ester Acylhydrolase (HMR_3736), EC 3.1.1.13
   cholesterol-ester-7,10,13,16-docosa + H2O -> adrenic acid + cholesterol  (endoplasmic reticulum)
   Genes: LIPA or CEL

116. Acyl Coenzyme A:Cholesterol O-Acyltransferase (HMR_3678), EC 2.3.1.26
   (9Z,12Z,15Z,18Z)-tetracosatetraenoyl-CoA + cholesterol -> cholesterol-ester-9,12,15,18-tetraco + CoA  (endoplasmic reticulum)
   Genes: SOAT1 or SOAT2

117. Steryl-Ester Acylhydrolase (HMR_3737), EC 3.1.1.13
   cholesterol-ester-9,12,15,18-tetraco + H2O -> (9Z,12Z,15Z,18Z)-TTA + cholesterol  (endoplasmic reticulum)
   Genes: LIPA or CEL

118. Acyl Coenzyme A:Cholesterol O-Acyltransferase (HMR_3679), EC 2.3.1.26
   (6Z,9Z,12Z,15Z,18Z)-tetracosapentaenoyl-CoA + cholesterol -> cholesterol-ester-6,9,12,15,18-tetraco + CoA  (endoplasmic reticulum)
   Genes: SOAT1 or SOAT2

119. Steryl-Ester Acylhydrolase (HMR_3738), EC 3.1.1.13
   cholesterol-ester-6,9,12,15,18-tetraco + H2O -> (6Z,9Z,12Z,15Z,18Z)-TPA + cholesterol  (endoplasmic reticulum)
   Genes: LIPA or CEL

120. Acyl Coenzyme A:Cholesterol O-Acyltransferase (HMR_3680), EC 2.3.1.26
   (4Z,7Z,10Z,13Z,16Z)-docosapentaenoyl-CoA + cholesterol -> cholesterol-ester-4,7,10,13,16-docosa + CoA  (endoplasmic reticulum)
   Genes: SOAT1 or SOAT2

121. Steryl-Ester Acylhydrolase (HMR_3739), EC 3.1.1.13
   cholesterol-ester-4,7,10,13,16-docosa + H2O -> (4Z,7Z,10Z,13Z,16Z)-DPA + cholesterol  (endoplasmic reticulum)
   Genes: LIPA or CEL

122. Acyl Coenzyme A:Cholesterol O-Acyltransferase (HMR_3681), EC 2.3.1.26
   (11Z,14Z)-eicosadienoyl-CoA + cholesterol -> cholesterol-ester-11,14-eicosa + CoA  (endoplasmic reticulum)
   Genes: SOAT1 or SOAT2

123. Steryl-Ester Acylhydrolase (HMR_3740), EC 3.1.1.13
   cholesterol-ester-11,14-eicosa + H2O -> (11Z,14Z)-eicosadienoic acid + cholesterol  (endoplasmic reticulum)
   Genes: LIPA or CEL

124. Acyl Coenzyme A:Cholesterol O-Acyltransferase (HMR_3682), EC 2.3.1.26
   (13Z,16Z)-docosadienoyl-CoA + cholesterol -> cholesterol-ester-13,16-docosa + CoA  (endoplasmic reticulum)
   Genes: SOAT1 or SOAT2

125. Steryl-Ester Acylhydrolase (HMR_3741), EC 3.1.1.13
   cholesterol-ester-13,16-docosa + H2O -> (13Z,16Z)-docosadienoic acid + cholesterol  (endoplasmic reticulum)
   Genes: LIPA or CEL

126. HMR_3683, EC 2.3.1.26
   10,13,16-docosatrienoyl-CoA + cholesterol -> cholesterol-ester-10,13,16-docosa + CoA  (endoplasmic reticulum)
   Genes: SOAT1 or SOAT2